streptomycin biosynthesis in an organism or community that the file does not name
Subsystem of MGYG000313261.gff (ParkinsonLab/ChickenGIT_modeling), a genome-scale metabolic model of an organism or community that the file does not name. It holds 5 reactions and 1 gene.

1. alpha-D-Glucose 1-phosphate 1,6-phosphomutase (rxn00704_c0), EC 5.4.2.2, 2.7.5.1
   Glucose-1-phosphate ⇌ D-glucose-6-phosphate  (cytosol)
   Genes: MGYG000313261_21_17021_18349

2. D-Ribose 1,5-phosphomutase (rxn00778_c0), EC 5.4.2.2, 2.7.5.1
   Ribose 1-phosphate ⇌ ribose-5-phosphate  (cytosol)
   Genes: MGYG000313261_21_17021_18349

3. alpha-D-Hexose 1-phosphate 1,6-phosphomutase (rxn02379_c0), EC 5.4.2.2, 2.7.5.1
   alpha-D-Hexose 1-phosphate ⇌ alpha-D-Hexose 6-phosphate  (cytosol)
   Genes: MGYG000313261_21_17021_18349

4. alpha-D-glucose 1,6-phosphomutase (rxn12204_c0), EC 5.4.2.2, 2.7.5.1
   Glucose-1-phosphate ⇌ beta-D-Glucose 6-phosphate  (cytosol)
   Genes: MGYG000313261_21_17021_18349

5. D-Ribose 1,5-phosphomutase (rxn15115_c0), EC 5.4.2.2, 2.7.5.1
   Ribose 1-phosphate ⇌ alpha-D-Ribose 5-phosphate  (cytosol)
   Genes: MGYG000313261_21_17021_18349